Clostridium_thermocellum_DSM_1313_SEED_model (marcelo-nd/bacarena_DF): Propanoate metabolism
Organism: Acetivibrio thermocellus DSM 1313
10 reactions and 11 genes.
The model file names no subsystems; reactions are grouped by the subsystem or pathway that their identifiers have in BiGG, VMH, KEGG or MetaCyc, so a group may be only a fragment of its pathway.

reaction | equation | compartment | EC | gene rule | PMID
rxn00678_c0: (S)-2-Methyl-3-oxopropanoyl-CoA:pyruvate carboxyltransferase | Pyruvate + D-methylmalonyl-CoA ⇌ Oxaloacetate + Propionyl-CoA | cytosol_0 | 2.1.3.1 | fig|637887.3.peg.1383 | -
rxn00258_c0: Malonyl CoA pyruvate carboxytransferase | Pyruvate + Malonyl-CoA ⇌ Acetyl-CoA + Oxaloacetate | cytosol_0 | 2.1.3.1 | fig|637887.3.peg.1383 | -
rxn04794_c0: propanoyl CoA formate C propanoyltransferase | CoA + 2-Oxobutyrate ⇌ Formate + Propionyl-CoA | cytosol_0 | 2.3.1.-, 2.3.1.54 | fig|637887.3.peg.1871 | -
rxn00670_c0: propanoyl CoA phosphate propanoyltransferase | Phosphate + Propionyl-CoA ⇌ CoA + Propionyl phosphate | cytosol_0 | 2.3.1.-, 2.3.1.222, 2.3.1.8 | fig|637887.3.peg.1301 | -
rxn00985_c0: ATP propanoate phosphotransferase | ATP + Propionate ⇌ ADP + Propionyl phosphate | cytosol_0 | 2.7.2.1, 2.7.2.15 | fig|637887.3.peg.1302 | -
rxn00672_c0: S methylmalonyl CoA carboxy lyase propanoyl CoA forming | H+ + D-methylmalonyl-CoA → CO2 + Propionyl-CoA | cytosol_0 | 4.1.1.41, 4.1.1.94, 7.2.4.3 | fig|637887.3.peg.1866 or fig|637887.3.peg.1654 | -
rxn00532_c0: 3 oxopropanoate NADP oxidoreductase CoA malonylating | NADP + CoA + 3-Oxopropanoate ⇌ NADPH + H+ + Malonyl-CoA | cytosol_0 | 1.2.1.-, 1.2.1.18, 1.2.1.75 | fig|637887.3.peg.1373 | -
rxn00748_c0: glycerone phosphate phosphate lyase methylglyoxal forming | Glycerone-phosphate → Phosphate + 2-Oxopropanal | cytosol_0 | 4.2.3.3 | fig|637887.3.peg.2321 | -
rxn01995_c0: (S)-Methylmalonyl-CoA hydrolase | H2O + D-methylmalonyl-CoA ⇌ CoA + H+ + Methylmalonate | cytosol_0 | 3.1.2.17 | fig|637887.3.peg.303 | -
rxn00741_c0: 2-Hydroxybutyrate:NAD+ oxidoreductase | NAD + 2-Hydroxybutyrate ⇌ NADH + H+ + 2-Oxobutyrate | cytosol_0 | 1.1.1.27 | fig|637887.3.peg.2041 or fig|637887.3.peg.1273 | -

Genes: fig|637887.3.peg.1383, fig|637887.3.peg.1866, fig|637887.3.peg.1654, fig|637887.3.peg.1871, fig|637887.3.peg.1373, fig|637887.3.peg.2321, fig|637887.3.peg.1301, fig|637887.3.peg.1302, fig|637887.3.peg.303, fig|637887.3.peg.2041, fig|637887.3.peg.1273